AGORA2 Acinetobacter junii NIPH 182: Zeatin biosynthesis
Organism: Acinetobacter junii NIPH 182
3 reactions and 4 genes.

reaction | equation | compartment | EC | gene rule | PMID
2IPDPIPT: 2-Isopentenyl-diphosphate:ATP delta2-isopentenyltransferase | ATP + Dimethylallyl diphosphate + H+ <-> Isopentenyladenosine-5-triphosphate + Diphosphate | cytosol | - | WP_004956033.1 or F949_RS12545 | -
ASAL: O-Acetyl-L-serine acetate-lyase (adding N6-substituted adenine) | O-Acetyl-L-serine + trans-Zeatin <-> Acetate + H+ + Lupinate | cytosol | - | WP_004954208.1 or H2677_RS08235 | -
IPDPIPT: 2-Isopentenyl-diphosphate:ADP delta2-isopentenyltransferase | ADP + Dimethylallyl diphosphate + H+ <-> Isopnetenyladenosine-5-diphosphate + Diphosphate | cytosol | - | F949_RS12545 or WP_004956033.1 | -